bin_066 (David-Lee86/min-com-choc): bile acids deconjugation
Organism: an organism or community that the file does not name
5 reactions and 3 genes.

1. Glycocholate amidohydrolase (CHOLOYLGLYCINE-HYDROLASE-RXN)
   glycocholate + H2O -> cholate + glycine  (cytosol)
   Genes: (bin_066_contig20_429288_430277_-) or (bin_066_contig18_267135_268148_-) or (bin_066_contig18_302528_303508_-)

2. RXN-17388
   glycochenodeoxycholate + H2O -> chenodeoxycholate + glycine  (cytosol)
   Genes: (bin_066_contig20_429288_430277_-) or (bin_066_contig18_267135_268148_-) or (bin_066_contig18_302528_303508_-)

3. Taurocholate amidohydrolase (RXN-17385)
   taurocholate + H2O -> cholate + taurine  (cytosol)

4. chenodeoxycholoyltaurine amidohydrolase (CHENODEOXYCHOLOYLTAURINE-HYDROLASE-RXN)
   taurochenodeoxycholate + H2O -> chenodeoxycholate + taurine  (cytosol)

5. RXN-21345
   tauroursodeoxycholate + H2O -> ursodeoxycholate + taurine  (cytosol)